One subsystem of PlantCoreMetabolism v1.3.0 (ljs1002/Cannell-et-al-Marchantia-carbon-conversion-efficiency), a genome-scale metabolic model of an organism or community that the file does not name: 20 reactions.

reaction | equation | compartment | EC | gene rule | PMID
LEUCINE--TRNA-LIGASE-RXN:Leucine--tRNA ligase | 0.35 aATP + LEU_tRNAs + L-Leucine + 0.65 ATP + H+ -> Charged LEU tRNAs + AMP + 0.65 PPi + 0.35 aPPI | cytoplasm | 6.1.1.4 | - | -
ASPARTATE--TRNA-LIGASE-RXN:Aspartate--tRNA ligase | 0.65 ATP + H+ + 0.35 aATP + L-ASPARTATE + ASP_tRNAs -> 0.65 PPi + 0.35 aPPI + AMP + Charged ASP tRNAs | cytoplasm | 6.1.1.12 | - | -
GLUTAMINE--TRNA-LIGASE-RXN:Glutamine--tRNA ligase | H+ + L-Glutamine + 0.65 ATP + 0.35 aATP + GLN_tRNAs -> 0.35 aPPI + 0.65 PPi + AMP + Charged GLN tRNAs | cytoplasm | 6.1.1.18 | - | -
GLURS-RXN:Glutamate--tRNA ligase | 0.65 ATP + 0.35 aATP + H+ + L-Glutamate + GLT_tRNAs -> AMP + 0.65 PPi + 0.35 aPPI + Charged GLT tRNAs | cytoplasm | 6.1.1.17 | - | -
TRYTOPHAN--TRNA-LIGASE-RXN:Tryptophan--tRNA ligase | L-Tryptophan + 0.65 ATP + Charged TRP tRNAs + 0.35 aATP -> 0.65 PPi + AMP + Charged TRP tRNAs + 0.35 aPPI | cytoplasm | 6.1.1.4 | - | -
SERINE--TRNA-LIGASE-RXN:Serine--tRNA ligase | SER_tRNAs + L-Serine + H+ + 0.65 ATP + 0.35 aATP -> AMP + 0.65 PPi + 0.35 aPPI + Charged SER tRNAs | cytoplasm | 6.1.1.11 | - | -
HISTIDINE--TRNA-LIGASE-RXN:Histidine--tRNA ligase | H+ + HIS_tRNAs + 0.35 aATP + L-Histidine + 0.65 ATP -> 0.35 aPPI + Charged HIS tRNAs + 0.65 PPi + AMP | cytoplasm | 6.1.1.21 | - | -
THREONINE--TRNA-LIGASE-RXN:Threonine--tRNA ligase | H+ + 0.65 ATP + THR_tRNAs + 0.35 aATP + L-Threonine -> 0.35 aPPI + 0.65 PPi + AMP + Charged THR tRNAs | cytoplasm | 6.1.1.3 | - | -
CYSTEINE--TRNA-LIGASE-RXN:Cysteine--tRNA ligase | 0.35 aATP + L-Cysteine + 0.65 ATP + Charged CYS tRNAs -> 0.65 PPi + Charged CYS tRNAs + AMP + 0.35 aPPI | cytoplasm | 6.1.1.4 | - | -
LYSINE--TRNA-LIGASE-RXN:Lysine--tRNA ligase | H+ + L-Lysine + 0.65 ATP + 0.35 aATP + LYS_tRNAs -> 0.65 PPi + AMP + 0.35 aPPI + Charged LYS tRNAs | cytoplasm | 6.1.1.6 | - | -
ISOLEUCINE--TRNA-LIGASE-RXN:Isoleucine--tRNA ligase | 0.65 ATP + H+ + L-Isoleucine + ILE_tRNAs + 0.35 aATP -> AMP + Charged ILE tRNAs + 0.65 PPi + 0.35 aPPI | cytoplasm | 6.1.1.5 | - | -
GLYCINE--TRNA-LIGASE-RXN:Glycine--tRNA ligase | GLY_tRNAs + H+ + 0.65 ATP + 0.35 aATP + Glycine -> AMP + 0.35 aPPI + 0.65 PPi + Charged GLY tRNAs | cytoplasm | 6.1.1.14 | - | -
ALANINE--TRNA-LIGASE-RXN:Alanine--tRNA ligase | 0.65 ATP + L-ALPHA-ALANINE + 0.35 aATP + H+ + ALA_tRNAs -> 0.35 aPPI + Charged ALA tRNAs + AMP + 0.65 PPi | cytoplasm | 6.1.1.7 | - | -
PHENYLALANINE--TRNA-LIGASE-RXN:Phenylalanine--tRNA ligase | 0.35 aATP + PHE_tRNAs + 0.65 ATP + L-Phenylalanine -> AMP + 0.35 aPPI + Charged PHE tRNAs + 0.65 PPi | cytoplasm | 6.1.1.20 | - | -
TYROSINE--TRNA-LIGASE-RXN:Tyrosine--tRNA ligase | H+ + L-Tyrosine + 0.65 ATP + TYR_tRNAs + 0.35 aATP -> 0.65 PPi + 0.35 aPPI + Charged TYR tRNAs + AMP | cytoplasm | 6.1.1.1 | - | -
VALINE--TRNA-LIGASE-RXN:Valine--tRNA ligase | 0.65 ATP + L-Valine + 0.35 aATP + VAL_tRNAs + H+ -> 0.35 aPPI + AMP + 0.65 PPi + Charged VAL tRNAs | cytoplasm | 6.1.1.9 | - | -
METHIONINE--TRNA-LIGASE-RXN:Methionine--tRNA ligase | 0.65 ATP + MET_tRNAs + 0.35 aATP + L-Methionine + H+ -> 0.35 aPPI + AMP + Charged MET tRNAs + 0.65 PPi | cytoplasm | 6.1.1.10 | - | -
PROLINE--TRNA-LIGASE-RXN:Proline--tRNA ligase | Charged PRO tRNAs + L-Proline + 0.35 aATP + 0.65 ATP -> 0.35 aPPI + H+ + AMP + 0.65 PPi + Charged PRO tRNAs | cytoplasm | 6.1.1.4 | - | -
ASPARAGINE--TRNA-LIGASE-RXN:Asparagine--tRNA ligase | 0.35 aATP + ASN_tRNAs + 0.65 ATP + H+ + L-Asparagine -> 0.35 aPPI + AMP + Charged ASN tRNAs + 0.65 PPi | cytoplasm | 6.1.1.22 | - | -
ARGININE--TRNA-LIGASE-RXN:Arginine--tRNA ligase | H+ + ARG_tRNAs + L-Arginine + 0.35 aATP + 0.65 ATP -> AMP + 0.35 aPPI + 0.65 PPi + Charged ARG tRNAs | cytoplasm | 6.1.1.19 | - | -

Subsystem: tRNA charging pathway